# Cardiolipin Biosynthesis CL(12:0/17:0/i-22:0/a-25:0) (SMP0265469, PW267263)

Organism: Mus musculus
Category: Metabolite Pathway / Metabolic
Propagated by homology from PW192773

## Summary
Cardiolipin (CL) is an important component of the inner mitochondrial membrane where it constitutes about 20% of the total lipid composition. It is essential for the optimal function of numerous enzymes that are involved in mitochondrial energy metabolism (Wikipedia). Cardiolipin biosynthesis occurs mainly in the mitochondria, but there also exists an alternative synthesis route for CDP-diacylglycerol that takes place in the endoplasmic reticulum. This second route may supplement this pathway. All membrane-localized enzymes are coloured dark green in the image. First, dihydroxyacetone phosphate (or glycerone phosphate) from glycolysis is used by the cytosolic enzyme glycerol-3-phosphate dehydrogenase [NAD(+)] to synthesize sn-glycerol 3-phosphate. Second, the mitochondrial outer membrane enzyme glycerol-3-phosphate acyltransferase esterifies an acyl-group to the sn-1 position of sn-glycerol 3-phosphate to form 1-acyl-sn-glycerol 3-phosphate (lysophosphatidic acid or LPA). Third, the enzyme 1-acyl-sn-glycerol-3-phosphate acyltransferase converts LPA into phosphatidic acid (PA or 1,2-diacyl-sn-glycerol 3-phosphate) by esterifying an acyl-group to the sn-2 position of the glycerol backbone. PA is then transferred to the inner mitochondrial membrane to continue cardiolipin synthesis. Fourth, magnesium-dependent phosphatidate cytidylyltransferase catalyzes the conversion of PA into CDP-diacylglycerol. Fifth, CDP-diacylglycerol--glycerol-3-phosphate 3-phosphatidyltransferase synthesizes phosphatidylglycerophosphate (PGP). Sixth, phosphatidylglycerophosphatase and protein-tyrosine phosphatase dephosphorylates PGP to form phosphatidylglycerol (PG). Last, cardiolipin synthase catalyzes the synthesis of cardiolipin by transferring a phosphatidyl group from a second CDP-diacylglycerol to PG. It requires a divalent metal cation cofactor.

## Reactions among these elements
1. Dihydroxyacetone phosphate + NADH => Glycerol 3-phosphate + NAD; enzyme: Glycerol-3-phosphate dehydrogenase [NAD(+)], cytoplasmic (Gpd1)
2. Lauroyl-CoA + Glycerol 3-phosphate => Coenzyme A + LysoPA(12:0/0:0); enzyme: Glycerol-3-phosphate acyltransferase (Gpam), glycerol-3-phosphate acyltransferase

## Proteins
Glycerol-3-phosphate dehydrogenase [NAD(+)], cytoplasmic (Gpd1, P13707); Glycerol-3-phosphate dehydrogenase [NAD(+)], cytoplasmic (Gpd1, Q5DTS5); 1-Acyl-sn-glycerol-3-phosphate acyltransferase epsilon (Agpat5, Q9D1E8); 1-acyl-sn-glycerol-3-phosphate acyltransferase epsilon (Agpat5, Q8CGN6); Phosphatidate cytidylyltransferase 2 (Cds2, Q99L43); Phosphatidate cytidylyltransferase 2 (Cds2, Q6NSU1); CDP-diacylglycerol--glycerol-3-phosphate 3-phosphatidyltransferase, mitochondrial (Pgs1, Q8BHF7); CDP-diacylglycerol--glycerol-3-phosphate 3-phosphatidyltransferase, mitochondrial (Pgs1, Q8R4R7); Phosphatidylglycerophosphatase and protein-tyrosine phosphatase 1 (Ptpmt1, Q66GT5); Phosphatidylglycerophosphatase and protein-tyrosine phosphatase 1 (Ptpmt1, Q9D622); Glycerol-3-phosphate acyltransferase; Cardiolipin synthase

## Genes in the diagram
Gpam, Crls1

## Metabolites
CDP-DG(i-22:0/a-25:0); Coenzyme A; Cytidine monophosphate; Cytidine triphosphate; Dihydroxyacetone phosphate; Glycerol 3-phosphate; Heptadecanoyl-CoA; Hydrogen Ion; Lauroyl-CoA; LysoPA(12:0/0:0); NAD; NADH; PG(16:0/16:0); Phosphate; Pyrophosphate; Water

## References
PMID 3027100, PMID 3755721, PMID 3015943, PMID 1721057, PMID 16682971, PMID 16141072